Lactobacillus kunkeei strain LAko (Tjmoutinho/Lactobacillus): Galactose metabolism
Organism: Apilactobacillus kunkeei
5 reactions and 3 genes.
The model file names no subsystems; reactions are grouped by the subsystem or pathway that their identifiers have in BiGG, VMH, KEGG or MetaCyc, so a group may be only a fragment of its pathway.

1. UTP:D-Tagatose 6-phosphate 1-phosphotransferase (rxn02316_c), EC 2.7.1.11
   UTP + D-Tagatose 6-phosphate <=> UDP + H+ + D-Tagatose 1,6-biphosphate  (cytosol)
   Genes: 148814_._8_._peg_._1015 or 148814_._8_._peg_._588

2. CTP:D-Tagatose 6-phosphate 1-phosphotransferase (rxn02315_c), EC 2.7.1.11
   CTP + D-Tagatose 6-phosphate <=> H+ + CDP + D-Tagatose 1,6-biphosphate  (cytosol)
   Genes: 148814_._8_._peg_._1015 or 148814_._8_._peg_._588

3. ATP:D-tagatose-6-phosphate 1-phosphotransferase (rxn02314_c), EC 2.7.1.11, 2.7.1.144, 2.7.1.56
   ATP + D-Tagatose 6-phosphate <=> ADP + H+ + D-Tagatose 1,6-biphosphate  (cytosol)
   Genes: 148814_._8_._peg_._1015 or 148814_._8_._peg_._588

4. ITP:D-Tagatose 6-phosphate 1-phosphotransferase (rxn02317_c), EC 2.7.1.11
   ITP + D-Tagatose 6-phosphate <=> H+ + IDP + D-Tagatose 1,6-biphosphate  (cytosol)
   Genes: 148814_._8_._peg_._1015 or 148814_._8_._peg_._588

5. UDPglucose 4-epimerase (rxn00214_c), EC 5.1.3.2
   UDP-glucose <=> UDP-galactose  (cytosol)
   Genes: 148814_._8_._peg_._1145

Genes: 148814_._8_._peg_._1015, 148814_._8_._peg_._588, 148814_._8_._peg_._1145